putrescine degradation I in an organism or community that the file does not name
Subsystem of GCF_000203855.3_ASM20385v3_genomic (zimmmermann-kogadeeva-group/GEMsembler), a genome-scale metabolic model of an organism or community that the file does not name. It holds 3 reactions and 3 genes.

reaction | equation | compartment | EC | gene rule | PMID
3-aminopropanal:NAD+ oxidoreductase | 2 H+ + NADH + beta-Alanine <-> H2O + NAD + 3-Aminopropanal | cytosol | 1.2.1.3, 1.1.1.70 | NC_004567.2_47266_48648 or NC_004567.2_2751340_2752707 | -
4-aminobutanal:NAD+ 1-oxidoreductase | H2O + NAD + 4-Aminobutanal -> 2 H+ + NADH + GABA | cytosol | 1.2.1.3, 1.1.1.70 | NC_004567.2_47266_48648 or NC_004567.2_2751334_2752689 | -
1-pyrroline dehydrogenase | 2 H2O + NAD + 1-Pyrroline -> 2 H+ + NADH + GABA | cytosol | 1.2.1.19, 1.5.1.35 | NC_004567.2_2751334_2752689 | -

Genes: NC_004567.2_47266_48648, NC_004567.2_2751340_2752707, NC_004567.2_2751334_2752689